Ubiquinone and other terpenoid-quinone biosynthesis in an organism or community that the file does not name
Subsystem of Model Exported from COBRA Toolbox (emilpaulitz/PCM), a genome-scale metabolic model of an organism or community that the file does not name. It holds 18 reactions and 14 genes.

1. phytyl-diphosphate:homogentisate phytyltransferase (decarboxylating), EC 2.5.1.115
   [PR010401] Phytyl_diphosphate + Homogentisate => CO2, carbon dioxide + Diphosphate, Pyrophosphate + 2-Methyl-6-phytylquinol  (chloroplast)
   Genes: At2g18950
   Note: Imported from aragem model, gpr from Uniprot

2. S-adenosyl-L-methionine:2-methyl-6-phytyl-1,4-benzoquinol C3-methyltransferase, EC 2.1.1.295
   S-Adenosylmethionine + 2-Methyl-6-phytylquinol <=> Adenosylhomocysteine + H+, proton + 2,3-Dimethyl-5-phytylquinol  (chloroplast)
   Genes: At3g63410

3. S-adenosyl-L-methionine:2-phytyl-1,4-naphthoquinol C-methyltransferase, EC 2.1.1.329
   S-Adenosylmethionine + Demethylphylloquinol <=> Adenosylhomocysteine + H+, proton + Phylloquinol  (chloroplast)
   Genes: At1g23360

4. chorismate hydroxymutase, EC 5.4.4.2
   2 H+, proton + Chorismate <=> Isochorismate  (chloroplast)
   Genes: At1g18870 or At1g74710

5. 2-succinyl-5-enolpyruvyl-6-hydroxy-3-cyclohexene-1-carboxylate synthase, EC 2.2.1.9
   alpha-Ketoglutarate, 2-Oxoglutarate + 2 H+, proton + Isochorismate => CO2, carbon dioxide + 2-Succinyl-5-enolpyruvyl-6-hydroxy-3-cyclohexene-1-carboxylate  (chloroplast)
   Genes: At1g68890/At1g68900
   Note: Imported from aragem model, gpr from Uniprot

6. 2-succinyl-6-hydroxy-2,4-cyclohexadiene-1-carboxylate synthase, EC 4.2.99.20
   2-Succinyl-5-enolpyruvyl-6-hydroxy-3-cyclohexene-1-carboxylate => Pyruvate + H+, proton + (1R,6R)-6-Hydroxy-2-succinylcyclohexa-2,4-diene-1-carboxylate  (chloroplast)
   Genes: At1g68890/At1g68900
   Note: Imported from aragem model, gpr from Uniprot

7. O-succinylbenzoate:CoA ligase (AMP-forming), EC 6.2.1.26
   Adenosine 5-triphosphate + CoA + 3 H+, proton + 2-Succinylbenzoate => Diphosphate, Pyrophosphate + Adenosine 5-monophosphate + 2-Succinylbenzoyl-CoA  (chloroplast)
   Genes: At1g30520
   Note: Imported from aragem model, gpr from Uniprot

8. 4-(2-carboxyphenyl)-4-oxobutanoyl-CoA dehydratase (cyclizing), EC 4.1.3.36
   2-Succinylbenzoyl-CoA => H2O, water + 1,4-Dihydroxy-2-naphthoyl-CoA  (chloroplast)
   Genes: GRMZM2G060156_T01.CDS or GRMZM2G060156_T02.CDS
   Note: Evidence and GPR from Uniprot or BRENDA

9. NADPH:demethylphylloquinone oxidoreductase, EC 1.6.5.12
   NADPH + H+, proton + 2-Phytyl-1,4-naphthoquinone <=> NADP+ + Demethylphylloquinol  (chloroplast)
   Genes: At5g08740

10. S-adenosyl-L-methionine:6-geranylgeranyl-2-methylbenzene-1,4-diol C3-methyltransferase, EC 2.1.1.295
   S-Adenosylmethionine + 6-Geranylgeranyl-2-methylbenzene-1,4-diol <=> Adenosylhomocysteine + H+, proton + 6-Geranylgeranyl-2,3-dimethylbenzene-1,4-diol  (chloroplast)
   Genes: At3g63410

11. NADH:phylloquinone oxidoreductase, EC 1.6.5.2
   NADH + H+, proton + Phylloquinone => NAD+ + Phylloquinol  (chloroplast)
   Note: Evidence and GPR from Uniprot or BRENDA

12. (1R,6R)-6-hydroxy-2-succinylcyclohexa-2,4-diene-1-carboxylate hydrolyase (2-succinylbenzoate-forming), EC 4.2.1.113
   (1R,6R)-6-Hydroxy-2-succinylcyclohexa-2,4-diene-1-carboxylate => H2O, water + 2-Succinylbenzoate  (chloroplast)
   Genes: At1g68890/At1g68900
   Note: Imported from aragem model, gpr from Uniprot

13. gamma-tocopherol lyase (decyclizing), EC 5.5.1.24
   2,3-Dimethyl-5-phytylquinol <=> gamma-Tocopherol  (chloroplast)
   Genes: At4g32770

14. S-adenosyl-L-methionine:gamma-tocopherol 5-O-methyltransferase, EC 2.1.1.95
   S-Adenosylmethionine + gamma-Tocopherol => Adenosylhomocysteine + H+, proton + alpha-Tocopherol  (chloroplast)
   Genes: At1g64970
   Note: Imported from aragem model, gpr from Uniprot

15. delta-tocopherol lyase (decyclizing), EC 5.5.1.24
   2-Methyl-6-phytylquinol <=> delta-Tocopherol  (chloroplast)
   Genes: At4g32770

16. S-adenosyl-L-methionine:delta-tocopherol 5-O-methyltransferase, EC 2.1.1.95
   S-Adenosylmethionine + delta-Tocopherol => Adenosylhomocysteine + H+, proton + beta-Tocopherol  (chloroplast)
   Genes: At1g64970
   Note: Imported from aragem model, gpr from Uniprot

17. geranylgeranyl-diphosphate:homogentisate geranylgeranyltransferase, EC 2.5.1.116
   Geranylgeranyl_diphosphate + Homogentisate => CO2, carbon dioxide + Diphosphate, Pyrophosphate + 6-Geranylgeranyl-2-methylbenzene-1,4-diol  (chloroplast)
   Genes: Os06g0646900
   Note: Imported from aragem model, gpr from Uniprot

18. phytyl-diphosphate:2-carboxy-1,4-naphthoquinone phytyltransferase, EC 2.5.1.130
   [PR010401] Phytyl_diphosphate + 2-Carboxy-1,4-naphthoquinone => CO2, carbon dioxide + Diphosphate, Pyrophosphate + 2-Phytyl-1,4-naphthoquinone  (chloroplast)
   Genes: At1g60600
   Note: Evidence and GPR from Uniprot or BRENDA